Organism: Homo sapiens
Category: Metabolic

## Steps
1. NADH + Dihydroxyacetone phosphate + Hydrogen Ion => NAD + Glycerol 3-phosphate; catalysed by Glycerol-3-phosphate dehydrogenase [NAD(+)], cytoplasmic (GPD1)
2. Anteisoheneicosanoyl-CoA + Glycerol 3-phosphate => Coenzyme A + LPA(a-21:0/0:0); catalysed by Glycerol-3-phosphate acyltransferase 1, mitochondrial (GPAM)
3. Eicosanoyl-CoA + LPA(a-21:0/0:0) => Coenzyme A + PA(a-21:0/20:0); catalysed by 1-acyl-sn-glycerol-3-phosphate acyltransferase alpha (AGPAT1)
4. Water + PA(a-21:0/20:0) => DG(a-21:0/20:0/0:0) + Phosphate; catalysed by Phosphatidate phosphatase LPIN1 (LPIN1)
5. Isotetracosanoyl-CoA + DG(a-21:0/20:0/0:0) => Coenzyme A + TG(a-21:0/20:0/i-24:0); catalysed by Diacylglycerol O-acyltransferase 1 (DGAT1)

## Linked pathways
Glycolysis via Dihydroxyacetone phosphate

## Proteins
Glycerol-3-phosphate acyltransferase 1, mitochondrial (GPAM, Q9HCL2); Glycerol-3-phosphate dehydrogenase [NAD(+)], cytoplasmic (GPD1, P21695); 1-acyl-sn-glycerol-3-phosphate acyltransferase alpha (AGPAT1, Q99943); Diacylglycerol O-acyltransferase 1 (DGAT1, O75907); Phosphatidate phosphatase LPIN1 (LPIN1, Q14693)

## Metabolites
Anteisoheneicosanoyl-CoA; Coenzyme A; DG(a-21:0/20:0/0:0); Dihydroxyacetone phosphate; Eicosanoyl-CoA; Glycerol 3-phosphate; Hydrogen Ion; Isotetracosanoyl-CoA; LPA(a-21:0/0:0); NAD; NADH; PA(a-21:0/20:0); Phosphate; TG(a-21:0/20:0/i-24:0); Water

## Description
A triglyceride (TG, triacylglycerol, TAG, or triacylglyceride) is an ester derived from glycerol and three fatty acids. Triglycerides are the main constituents of body fat in humans and other animals, as well as vegetable fat. They are also present in the blood to enable the bidirectional transference of adipose fat and blood glucose from the liver, and are a major component of human skin oils. (Wikipedia) De novo biosynthesis of triglycerides is also known as the phosphatidic acid pathway, and it is mainly associated with the liver and adipose tissue. All membrane-localized enzymes are coloured dark green in the image. First, dihydroxyacetone phosphate (or glycerone phosphate) from glycolysis is used by the cytosolic enzyme glycerol-3-phosphate dehydrogenase [NAD(+)] to synthesize sn-glycerol 3-phosphate. Second, the mitochondrial outer membrane enzyme glycerol-3-phosphate acyltransferase esterifies an acyl-group to the sn-1 position of sn-glycerol 3-phosphate to form 1-acyl-sn-glycerol 3-phosphate (lysophosphatidic acid or LPA). The next three steps are localized to the endoplasmic reticulum membrane. The enzyme 1-acyl-sn-glycerol-3-phosphate acyltransferase converts LPA into phosphatidic acid (1,2-diacyl-sn-glycerol 3-phosphate) by esterifying an acyl-group to the sn-2 position of the glycerol backbone. Next, magnesium-dependent phosphatidate phosphatase catalyzes the conversion of phosphatidic acid into diacylglycerol. Last, the enzyme diacylglycerol O-acyltransferase synthesizes triacylglycerol from diacylglycerol and a fatty acyl-CoA.

## References
PMID 18238778, PMID 21873652, PMID 16214399, PMID 8944226, PMID 24549054, PMID 7772607, PMID 14702039, PMID 17974005

Pathway: De Novo Triacylglycerol Biosynthesis TG(a-21:0/20:0/i-24:0) (SMP0038154, PW039058)